Pathway: O-Antigen nucleotide sugar biosynthesis - Chlamydia trachomatis E/C599
KEGG pathway ctec00541
Organism: Chlamydia trachomatis E/C599 (Prokaryotes > Bacteria > Chlamydiota > Chlamydia)
Derived from the reference map by orthology, which does not show that the pathway is active here.
Class: Metabolism > Glycan biosynthesis and metabolism

CMP-KDO biosynthesis, ribulose-5P => CMP-KDO (module M00063, partly present):
1) D-Ribulose 5-phosphate <=> D-Arabinose 5-phosphate. D-Arabinose 5-phosphate <=> D-Ribulose 5-phosphate (R01530, EC 5.3.1.13). Catalysed by arabinose-5-phosphate isomerase: EC599_4111.
2) D-Arabinose 5-phosphate => 3-Deoxy-D-manno-octulosonate 8-phosphate. 3-Deoxy-D-manno-octulosonate 8-phosphate + Orthophosphate <=> Phosphoenolpyruvate + D-Arabinose 5-phosphate + H2O (R03254, EC 2.5.1.55). Catalysed by 2-dehydro-3-deoxyphosphooctonate aldolase (KDO 8-P synthase): kdsA (EC599_6801).
3) 3-Deoxy-D-manno-octulosonate 8-phosphate => 3-Deoxy-D-manno-octulosonate. Reaction R03350. No gene is listed for this step.
4) 3-Deoxy-D-manno-octulosonate => CMP-3-deoxy-D-manno-octulosonate. CTP + 3-Deoxy-D-manno-octulosonate <=> Diphosphate + CMP-3-deoxy-D-manno-octulosonate (R03351, EC 2.7.7.38). Catalysed by 3-deoxy-manno-octulosonate cytidylyltransferase (CMP-KDO synthetase): kdsB (EC599_1841).

Further reactions:
  N-Acetyl-alpha-D-glucosamine 1-phosphate => UDP-N-acetyl-alpha-D-glucosamine. UTP + N-Acetyl-alpha-D-glucosamine 1-phosphate <=> Diphosphate + UDP-N-acetyl-alpha-D-glucosamine (R00416, EC 2.7.7.23). Catalysed by UDP-N-acetylglucosamine/UDP-N-acetylgalactosamine diphosphorylase: EC599_7451.
